One subsystem of Chlamydomonas_reinhardtii_CC4414_GSMM (pramotec/GSMN_chlamy), a genome-scale metabolic model of Chlamydomonas reinhardtii: 55 reactions.

Boundary reactions, extra-organism, leaves the system: 5-Fluorouracil; 6-Mercaptopurine; acetamide; Adenine; Allantoin; Allantoate; L-Arginine; Ascorbate; Biliverdin; Citalopram; Carbon monoxide; Ethanol; Fe3+; Formate; L-Glutamine; Glycolate; Guanine; H2; Bicarbonate; L-Histidine; Hypoxanthine; D-Lactate; L-Leucine; Lidocaine; Methanol; Nicotinamide; Nicotinamide mononucleotide; Nitrite; Nitrate; L-Ornithine; Protoheme; D-Ribose; Sulfur; Selenite; HSO3-; Succinate; Tegafur; Thioguanine; Thiamine; Uracil; Urate; Urea; Xanthine.

Boundary reactions, extra-organism, both ways: Acetate; CO2; Fe2+; H2O; H+; Magnesium; Sodium; Ammonium; O2; photon (380 to 750 nm, visible spectrum); Phosphate; Sulfate.

Subsystem: Exchange